Pathway: Biosynthesis of nucleotide sugars - Pseudocercospora fijiensis
KEGG pathway pfj01250
Organism: Pseudocercospora fijiensis (Eukaryotes > Fungi > Ascomycetes > Dothideomycetes)
The steps and any description are KEGG's general ones. This genome's genes are matched to them by orthology.
Class: Pathway map

[UDP-GlcNAc biosynthesis, eukaryotes, Fru-6P => UDP-GlcNAc (module M00892, complete in this genome)]
1. D-Fructose 6-phosphate => D-Glucosamine 6-phosphate. L-Glutamine + D-Fructose 6-phosphate <=> L-Glutamate + D-Glucosamine 6-phosphate (R00768, EC 2.6.1.16). Catalysed by glutamine---fructose-6-phosphate transaminase (isomerizing): MYCFIDRAFT_56582.
2. D-Glucosamine 6-phosphate => N-Acetyl-D-glucosamine 6-phosphate. Acetyl-CoA + D-Glucosamine 6-phosphate <=> CoA + N-Acetyl-D-glucosamine 6-phosphate (R02058, EC 2.3.1.4). Catalysed by glucosamine-phosphate N-acetyltransferase: MYCFIDRAFT_47825.
3. N-Acetyl-D-glucosamine 6-phosphate <=> N-Acetyl-alpha-D-glucosamine 1-phosphate (R08193, EC 5.4.2.3). Catalysed by phosphoacetylglucosamine mutase: MYCFIDRAFT_213421.
4. N-Acetyl-alpha-D-glucosamine 1-phosphate => UDP-N-acetyl-alpha-D-glucosamine. UTP + N-Acetyl-alpha-D-glucosamine 1-phosphate <=> Diphosphate + UDP-N-acetyl-alpha-D-glucosamine (R00416, EC 2.7.7.23). Catalysed by UDP-N-acetylglucosamine/UDP-N-acetylgalactosamine diphosphorylase: MYCFIDRAFT_50489.

[UDP-Glc biosynthesis, Glc => UDP-Glc (module M00549, complete in this genome)]
1. alpha-D-Glucose => alpha-D-Glucose 6-phosphate. ATP + alpha-D-Glucose <=> ADP + alpha-D-Glucose 6-phosphate (R01786, EC 2.7.1.1). Catalysed by hexokinase: MYCFIDRAFT_55374, MYCFIDRAFT_60138, MYCFIDRAFT_71146.
2. alpha-D-Glucose 6-phosphate => D-Glucose 1-phosphate. D-Glucose 1-phosphate <=> alpha-D-Glucose 6-phosphate (R00959, EC 5.4.2.2). Catalysed by phosphoglucomutase: MYCFIDRAFT_204256, MYCFIDRAFT_58070.
3. D-Glucose 1-phosphate => UDP-glucose. UTP + D-Glucose 1-phosphate <=> Diphosphate + UDP-glucose (R00289, EC 2.7.7.9). Catalysed by UTP--glucose-1-phosphate uridylyltransferase: MYCFIDRAFT_88125.

[GDP-Man biosynthesis, Man => GDP-Man (module M01015, complete in this genome)]
1. D-Mannose => D-Mannose 6-phosphate. ATP + D-Mannose <=> ADP + D-Mannose 6-phosphate (R01326, EC 2.7.1.1). Catalysed by hexokinase: MYCFIDRAFT_55374, MYCFIDRAFT_60138, MYCFIDRAFT_71146.
2. D-Mannose 6-phosphate <=> D-Mannose 1-phosphate (R01818, EC 5.4.2.8). Catalysed by phosphomannomutase: MYCFIDRAFT_56710.
3. D-Mannose 1-phosphate => GDP-mannose. GTP + D-Mannose 1-phosphate <=> Diphosphate + GDP-mannose (R00885, EC 2.7.7.13). Catalysed by mannose-1-phosphate guanylyltransferase: MYCFIDRAFT_54977, MYCFIDRAFT_88680.

[UDP-Gal biosynthesis, Gal => UDP-Gal (module M00554, complete in this genome)]
1. alpha-D-Galactose => alpha-D-Galactose 1-phosphate. ATP + alpha-D-Galactose <=> ADP + alpha-D-Galactose 1-phosphate (R01092, EC 2.7.1.6). Catalysed by galactokinase: MYCFIDRAFT_64083.
2. alpha-D-Galactose 1-phosphate => UDP-alpha-D-galactose. UDP-glucose + alpha-D-Galactose 1-phosphate <=> D-Glucose 1-phosphate + UDP-alpha-D-galactose (R00955, EC 2.7.7.12). Catalysed by UDPglucose--hexose-1-phosphate uridylyltransferase: MYCFIDRAFT_34469.

[UDP-Galf biosynthesis, UDP-Glc => UDP-Galf (module M01004, complete in this genome)]
1. UDP-glucose <=> UDP-alpha-D-galactose (R00291, EC 5.1.3.2). Catalysed by UDP-glucose 4-epimerase: MYCFIDRAFT_72500.
2. UDP-alpha-D-galactose <=> UDP-alpha-D-galactofuranose (R00505, EC 5.4.99.9). Catalysed by UDP-galactopyranose mutase: MYCFIDRAFT_85471.

[UDP-Xyl/L-Ara biosynthesis, UDP-Glc => UDP-Xyl => UDP-L-Ala (module M00997, partly present)]
1. UDP-glucose => UDP-glucuronate. UDP-glucose + H2O + 2 NAD+ <=> UDP-glucuronate + 2 NADH + 2 H+ (R00286, EC 1.1.1.22). Catalysed by UDPglucose 6-dehydrogenase: MYCFIDRAFT_187048, MYCFIDRAFT_205113, MYCFIDRAFT_216448.
2. UDP-glucuronate => UDP-D-xylose. UDP-glucuronate <=> UDP-D-xylose + CO2 (R01384, EC 4.1.1.35). Catalysed by UDP-glucuronate decarboxylase: MYCFIDRAFT_190886.
3. UDP-D-xylose <=> UDP-L-arabinose. Reaction R01473. No gene is listed for this step.

[UDP-L-Rha biosynthesis, UDP-Glc => UDP-L-Rha (module M01021, partly present)]
1. UDP-glucose => UDP-4-dehydro-6-deoxy-D-glucose. Reaction R00293. No gene is listed for this step.
2. UDP-4-dehydro-6-deoxy-D-glucose <=> UDP-4-keto-rhamnose (R08704, EC 1.1.1.-, 5.1.3.-). Catalysed by 3,5-epimerase/4-reductase: MYCFIDRAFT_34055.
3. UDP-4-keto-rhamnose => UDP-L-rhamnose. UDP-4-keto-rhamnose + NADPH + H+ <=> UDP-L-rhamnose + NADP+ (R08705, EC 1.1.1.-). Catalysed by 3,5-epimerase/4-reductase: MYCFIDRAFT_34055.

[Further reactions]
  D-Fructose 6-phosphate <=> D-Mannose 6-phosphate. D-Mannose 6-phosphate <=> D-Fructose 6-phosphate (R00772, EC 5.3.1.8). Catalysed by mannose-6-phosphate isomerase: MYCFIDRAFT_48216.
  N-Acetyl-alpha-D-galactosamine 1-phosphate => UDP-N-acetyl-D-galactosamine. UTP + N-Acetyl-alpha-D-galactosamine 1-phosphate <=> Diphosphate + UDP-N-acetyl-D-galactosamine (R10183, EC 2.7.7.83). Catalysed by UDP-N-acetylglucosamine/UDP-N-acetylgalactosamine diphosphorylase: MYCFIDRAFT_50489.
  myo-Inositol => D-Glucuronate. myo-Inositol + Oxygen <=> D-Glucuronate + H2O (R01184, EC 1.13.99.1). Catalysed by inositol oxygenase: MYCFIDRAFT_209610.
  alpha-D-Glucose 6-phosphate <=> D-Fructose 6-phosphate (R13199, EC 5.3.1.9). Catalysed by glucose-6-phosphate isomerase: MYCFIDRAFT_87318.
  D-Fructose => D-Fructose 6-phosphate. ATP + D-Fructose <=> ADP + D-Fructose 6-phosphate (R00760, EC 2.7.1.1). Catalysed by hexokinase: MYCFIDRAFT_55374, MYCFIDRAFT_60138, MYCFIDRAFT_71146.
  D-Glucosamine => D-Glucosamine 6-phosphate. ATP + D-Glucosamine <=> ADP + D-Glucosamine 6-phosphate (R01961, EC 2.7.1.1). Catalysed by hexokinase: MYCFIDRAFT_55374, MYCFIDRAFT_60138, MYCFIDRAFT_71146.

[Modules complete in this genome]
  UDP-Glc biosynthesis, Glc => UDP-Glc (M00549)
  UDP-Gal biosynthesis, Gal => UDP-Gal (M00554)
  UDP-GlcNAc biosynthesis, eukaryotes, Fru-6P => UDP-GlcNAc (M00892)
  UDP-Galf biosynthesis, UDP-Glc => UDP-Galf (M01004)
  GDP-Man biosynthesis, Man => GDP-Man (M01015)
  GDP-Man biosynthesis, Fru-6P => GDP-Man (M01000)
